Pathway: Nucleotide metabolism - Thermohahella caldifontis
KEGG pathway tcd01232
Organism: Thermohahella caldifontis (Prokaryotes > Bacteria > other Gammaproteobacteria > Thermohahella)
Projected from a reference pathway through KEGG orthologs, so not all of it need apply to this organism.
Only part of this genome's gene assignments is listed here.
Class: Pathway map

Pyrimidine deoxyribonucleotide biosynthesis, UDP => dTTP (module M00938, complete in this genome)
(1) UDP <=> dUDP. Reaction R02018.
(2) dUDP <=> dUTP. ATP + dUDP <=> ADP + dUTP (R02331, EC 2.7.4.6). Catalysed by nucleoside-diphosphate kinase: ndk (AAIA72_05660).
(3) dUTP => dUMP. dUTP + H2O <=> dUMP + Diphosphate (R02100, EC 3.6.1.23). Catalysed by dUTP diphosphatase: dut (AAIA72_15235).
(4) dUMP => dTMP. Reaction R02101 or R06613.
(5) dTMP => dTDP. ATP + dTMP <=> ADP + dTDP (R02094, EC 2.7.4.9). Catalysed by dTMP kinase: tmk (AAIA72_05415).
(6) dTDP <=> dTTP. ATP + dTDP <=> ADP + dTTP (R02093, EC 2.7.4.6). Catalysed by nucleoside-diphosphate kinase: ndk.

Deoxyribonucleotide biosynthesis, ADP/GDP/CDP/UDP => dATP/dGTP/dCTP/dUTP (module M00053, partly present)
(1) ADP => dADP. Reaction R02017.
(2) dADP <=> dATP. ATP + dADP <=> ADP + dATP (R01137, EC 2.7.4.6). Catalysed by nucleoside-diphosphate kinase: ndk.
(3) New starting compound: GDP => dGDP. Reaction R02019.
(4) dGDP <=> dGTP. ATP + dGDP <=> ADP + dGTP (R01857, EC 2.7.4.6). Catalysed by nucleoside-diphosphate kinase: ndk.
(5) New starting compound: CDP => dCDP. Reaction R02024.
(6) dCDP <=> dCTP. ATP + dCDP <=> ADP + dCTP (R02326, EC 2.7.4.6). Catalysed by nucleoside-diphosphate kinase: ndk.
(7) New starting compound: UDP <=> dUDP. Reaction R02018.
(8) dUDP <=> dUTP. Reaction R02331 (ndk), as in step 2 of module M00938.

Guanine ribonucleotide biosynthesis, IMP => GDP,GTP (module M00050, partly present)
(1) IMP => Xanthosine 5'-phosphate. Reaction R01130.
(2) Xanthosine 5'-phosphate => GMP. ATP + Xanthosine 5'-phosphate + Ammonia <=> AMP + Diphosphate + GMP (R01230, EC 6.3.5.2). Catalysed by GMP synthase (glutamine-hydrolysing): guaA (AAIA72_01195). Alternatively: ATP + Xanthosine 5'-phosphate + L-Glutamine + H2O <=> AMP + Diphosphate + GMP + L-Glutamate (R01231, EC 6.3.5.2). Catalysed by GMP synthase (glutamine-hydrolysing): guaA.
(3) GMP <=> GDP. Reaction R00332.
(4) GDP <=> GTP. ATP + GDP <=> ADP + GTP (R00330, EC 2.7.4.6). Catalysed by nucleoside-diphosphate kinase: ndk.

Pyrimidine ribonucleotide biosynthesis, UMP => UDP/UTP,CDP/CTP (module M00052, partly present)
(1) UMP <=> UDP. ATP + UMP <=> ADP + UDP (R00158, EC 2.7.4.22). Catalysed by uridylate kinase: pyrH (AAIA72_05950).
(2) UDP <=> UTP. ATP + UDP <=> ADP + UTP (R00156, EC 2.7.4.6). Catalysed by nucleoside-diphosphate kinase: ndk.
(3) UTP => CTP. Reaction R00571 or R00573.
(4) CTP <=> CDP. ATP + CDP <=> ADP + CTP (R00570, EC 2.7.4.6). Catalysed by nucleoside-diphosphate kinase: ndk.

Adenine ribonucleotide biosynthesis, IMP => ADP,ATP (module M00049, partly present)
(1) IMP => N6-(1,2-Dicarboxyethyl)-AMP. Reaction R01135.
(2) N6-(1,2-Dicarboxyethyl)-AMP => AMP. N6-(1,2-Dicarboxyethyl)-AMP <=> Fumarate + AMP (R01083, EC 4.3.2.2). Catalysed by adenylosuccinate lyase: purB (AAIA72_02365).
(3) AMP <=> ADP. Reaction R00127 or R00333.
(4) ADP <=> ATP. ATP + NDP <=> ADP + Nucleoside triphosphate (R00331, EC 2.7.4.6). Catalysed by nucleoside-diphosphate kinase: ndk.

Further reactions
- IMP => Inosine. IMP + H2O <=> Inosine + Orthophosphate (R01126, EC 3.1.3.5, 3.1.3.-). Catalysed by 5'/3'-nucleotidase: surE (AAIA72_04565); GMP/IMP 5'-nucleotidase: yrfG (AAIA72_13240).
- AMP => Adenosine. AMP + H2O <=> Adenosine + Orthophosphate (R00183, EC 3.1.3.5). Catalysed by 5'/3'-nucleotidase: surE.
- GMP => Guanosine. GMP + H2O <=> Guanosine + Orthophosphate (R01227, EC 3.1.3.5, 3.1.3.-). Catalysed by 5'/3'-nucleotidase: surE; GMP/IMP 5'-nucleotidase: yrfG.
- AMP => Adenine. AMP + H2O <=> Adenine + D-Ribose 5-phosphate (R00182, EC 3.2.2.4). Catalysed by pyrimidine/purine-5'-nucleotide nucleosidase: ppnN (AAIA72_09165).
- dGMP => Deoxyguanosine. dGMP + H2O <=> Deoxyguanosine + Orthophosphate (R01968, EC 3.1.3.5, 3.1.3.89). Catalysed by 5'/3'-nucleotidase: surE; 5'-deoxynucleotidase: yfbR (AAIA72_04195).
- CMP => Cytosine. CMP + H2O <=> Cytosine + D-Ribose 5-phosphate (R00510, EC 3.2.2.10). Catalysed by pyrimidine/purine-5'-nucleotide nucleosidase: ppnN.
- Uracil => UMP. UMP + Diphosphate <=> Uracil + 5-Phospho-alpha-D-ribose 1-diphosphate (R00966, EC 2.4.2.9). Catalysed by uracil phosphoribosyltransferase: upp (AAIA72_03805); pyrimidine operon attenuation protein / uracil phosphoribosyltransferase: pyrR (AAIA72_13170).
- UMP => Uridine. UMP + H2O <=> Uridine + Orthophosphate (R00963, EC 3.1.3.5). Catalysed by 5'/3'-nucleotidase: surE.
- UMP => Uracil. UMP + H2O <=> Uracil + D-Ribose 5-phosphate (R12955, EC 3.2.2.10). Catalysed by pyrimidine/purine-5'-nucleotide nucleosidase: ppnN.
- CMP => Cytidine. CMP + H2O <=> Cytidine + Orthophosphate (R00511, EC 3.1.3.5). Catalysed by 5'/3'-nucleotidase: surE.
- CMP <=> CDP. ATP + CMP <=> ADP + CDP (R00512, EC 2.7.4.25). Catalysed by CMP/dCMP kinase: cmk (AAIA72_00845).
- Cytidine => Uridine. Cytidine + H2O <=> Uridine + Ammonia (R01878, EC 3.5.4.5). Catalysed by cytidine deaminase: cdd (AAIA72_03780).
- dUMP => dUDP. ATP + dUMP <=> ADP + dUDP (R02098, EC 2.7.4.9). Catalysed by dTMP kinase: tmk.
- dUMP => Deoxyuridine. dUMP + H2O <=> Deoxyuridine + Orthophosphate (R02102, EC 3.1.3.5, 3.1.3.89). Catalysed by 5'/3'-nucleotidase: surE; 5'-deoxynucleotidase: yfbR.
- dCMP => Deoxycytidine. dCMP + H2O <=> Deoxycytidine + Orthophosphate (R01664, EC 3.1.3.5, 3.1.3.89). Catalysed by 5'/3'-nucleotidase: surE; 5'-deoxynucleotidase: yfbR.
- dCMP <=> dCDP. ATP + dCMP <=> ADP + dCDP (R01665, EC 2.7.4.25). Catalysed by CMP/dCMP kinase: cmk.
- Deoxycytidine => Deoxyuridine. Deoxycytidine + H2O <=> Deoxyuridine + Ammonia (R02485, EC 3.5.4.5). Catalysed by cytidine deaminase: cdd.
- dCTP => dUTP. dCTP + H2O <=> dUTP + Ammonia (R02325, EC 3.5.4.13). Catalysed by dCTP deaminase: dcd (AAIA72_06440).
- dTMP => Thymidine. dTMP + H2O <=> Thymidine + Orthophosphate (R01569, EC 3.1.3.5, 3.1.3.89). Catalysed by 5'/3'-nucleotidase: surE; 5'-deoxynucleotidase: yfbR.
- dTMP => Thymine. dTMP + H2O <=> Thymine + 2-Deoxy-D-ribose 1-phosphate (R12956, EC 3.2.2.10). Catalysed by pyrimidine/purine-5'-nucleotide nucleosidase: ppnN.
- Thymidine <=> Thymine. Thymidine + Orthophosphate <=> Thymine + 2-Deoxy-D-ribose 1-phosphate (R01570, EC 2.4.2.4). Catalysed by thymidine phosphorylase: deoA (AAIA72_03790).
- dTTP => dTMP. dTTP + H2O <=> dTMP + Diphosphate (R11323, EC 3.6.1.9). Catalysed by nucleoside triphosphate diphosphatase: mazG (AAIA72_07520).
- Xanthosine 5'-phosphate => Xanthosine. Xanthosine 5'-phosphate + H2O <=> Xanthosine + Orthophosphate (R02719, EC 3.1.3.5). Catalysed by 5'/3'-nucleotidase: surE.
- ATP => AMP. ATP + H2O <=> AMP + Diphosphate (R00087, EC 3.6.1.9). Catalysed by nucleoside triphosphate diphosphatase: mazG.
- GTP => GMP. GTP + H2O <=> GMP + Diphosphate (R00426, EC 3.6.1.9). Catalysed by nucleoside triphosphate diphosphatase: mazG.
- UTP => UMP. UTP + H2O <=> UMP + Diphosphate (R00662, EC 3.6.1.9). Catalysed by nucleoside triphosphate diphosphatase: mazG.
- CTP => CMP. CTP + H2O <=> CMP + Diphosphate (R00515, EC 3.6.1.9). Catalysed by nucleoside triphosphate diphosphatase: mazG.
- XTP => Xanthosine 5'-phosphate. XTP + H2O <=> Xanthosine 5'-phosphate + Diphosphate (R02720, EC 3.6.1.66). Catalysed by XTP/dITP diphosphohydrolase: rdgB (AAIA72_13480).
- dIDP <=> dITP. ATP + dIDP <=> ADP + dITP (R03530, EC 2.7.4.6). Catalysed by nucleoside-diphosphate kinase: ndk.
- dITP => 2'-Deoxyinosine 5'-phosphate. dITP + H2O <=> 2'-Deoxyinosine 5'-phosphate + Diphosphate (R03531, EC 3.6.1.66). Catalysed by XTP/dITP diphosphohydrolase: rdgB.
- 2'-Deoxyinosine 5'-phosphate => Deoxyinosine. 2'-Deoxyinosine 5'-phosphate + H2O <=> Deoxyinosine + Orthophosphate (R12958, EC 3.1.3.5, 3.1.3.89). Catalysed by 5'/3'-nucleotidase: surE; 5'-deoxynucleotidase: yfbR.
- IDP <=> ITP. ATP + IDP <=> ADP + ITP (R00722, EC 2.7.4.6). Catalysed by nucleoside-diphosphate kinase: ndk.
- dAMP => Deoxyadenosine. dAMP + H2O <=> Deoxyadenosine + Orthophosphate (R02088, EC 3.1.3.5, 3.1.3.89). Catalysed by 5'/3'-nucleotidase: surE; 5'-deoxynucleotidase: yfbR.

Modules complete in this genome
- Pyrimidine deoxyribonucleotide biosynthesis, UDP => dTTP (M00938)
